Metabolic pathways - Contarinia nasturtii (swede midge) (part 9 of 9)
KEGG pathway cns01100
Organism: Contarinia nasturtii (swede midge) (Eukaryotes > Animals > Insects > Diptera)
Derived from the reference map by orthology, which does not show that the pathway is active here.

Further reactions:
  Glutaminyl-tRNA <=> L-Glutamine. ATP + L-Glutamine + tRNA(Gln) <=> AMP + Diphosphate + Glutaminyl-tRNA (R03652, EC 6.1.1.18). Catalysed by glutaminyl-tRNA synthetase: GlnRS (116339819).
  5,6-Dihydroxyindole <=> Indole-5,6-quinone. 2 5,6-Dihydroxyindole + Oxygen <=> 2 Indole-5,6-quinone + 2 H2O (R04884, EC 1.14.18.1). Catalysed by tyrosinase: 116351145.
  2-Dehydro-3-deoxy-L-fuconate <=> L-Fuconate. L-Fuconate <=> 2-Dehydro-3-deoxy-L-fuconate + H2O (R03688, EC 4.2.1.68). Catalysed by L-fuconate dehydratase: 116348669.
  Tryparedoxin <=> Tryparedoxin disulfide. 2'-Deoxyribonucleoside diphosphate + Tryparedoxin disulfide + H2O <=> Ribonucleoside diphosphate + Tryparedoxin (R08363, EC 1.17.4.1). Catalysed by ribonucleoside-diphosphate reductase subunit M1: 116343628, 116346412; ribonucleoside-diphosphate reductase subunit M2: RnrS.
  Protein lysine <=> Protein N6-methyl-L-lysine. Protein lysine + S-Adenosyl-L-methionine <=> Protein N6-methyl-L-lysine + S-Adenosyl-L-homocysteine (R03875, EC 2.1.1.354, 2.1.1.355, 2.1.1.356, 2.1.1.357, 2.1.1.359, 2.1.1.360, 2.1.1.361, 2.1.1.367, 2.1.1.60). Catalysed by [histone H3]-lysine9 N-methyltransferase (ecotropic virus integration site 1 protein): 116348136; [histone H3]-lysine4 N-trimethyltransferase ASH1L: ash1 (116339428); [histone H3]-lysine4 N-trimethyltransferase MLL1: trx (116349920); [histone H3]-lysine4 N-trimethyltransferase MLL3: 116344403; [histone H3]-lysine9 N-trimethyltransferase SUV39H: 116347715; [histone H3]-lysine9 N-trimethyltransferase EHMT: G9a (116349083); [histone H3]-lysine4 N-trimethyltransferase SETD1: Set1 (116340618); [histone H3]-lysine36 N-trimethyltransferase: Set2 (116351884); [histone H3]-lysine36 N-dimethyltransferase NSD2: 116343141; [histone H3]-lysine4/36 N-trimethyltransferase SMYD: 116336923, 116337895, 116340486, 116340569, 116341024, 116341025, Smyd3 (116342752), 116346090, 116348239; [histone H3]-lysine79 N-trimethyltransferase: 116343114; [histone H4]-lysine20 N-methyltransferase SETD8: 116344844, 116344849; [histone H3]-lysine27 N-trimethyltransferase EZH2: E(z) (116340857), 116344071; [histone H3]-lysine36 N-dimethyltransferase SETMAR: 116347030, 116349981, 116351281; [histone H3]-lysine9 N-trimethyltransferase SETDB2: 116342845, 116349747, 116350835; calmodulin-lysine N-methyltransferase: 116341305.
  Protein N6-methyl-L-lysine <=> Protein N6,N6-dimethyl-L-lysine. S-Adenosyl-L-methionine + Protein N6-methyl-L-lysine <=> S-Adenosyl-L-homocysteine + Protein N6,N6-dimethyl-L-lysine (R04866, EC 2.1.1.354, 2.1.1.355, 2.1.1.356, 2.1.1.357, 2.1.1.359, 2.1.1.360, 2.1.1.60). Catalysed by [histone H3]-lysine4 N-trimethyltransferase ASH1L: ash1; [histone H3]-lysine4 N-trimethyltransferase MLL1: trx; [histone H3]-lysine4 N-trimethyltransferase MLL3: 116344403; [histone H3]-lysine9 N-trimethyltransferase SUV39H: 116347715; [histone H3]-lysine9 N-trimethyltransferase EHMT: G9a; [histone H3]-lysine4 N-trimethyltransferase SETD1: Set1; [histone H3]-lysine36 N-trimethyltransferase: Set2; [histone H3]-lysine36 N-dimethyltransferase NSD2: 116343141; [histone H3]-lysine4/36 N-trimethyltransferase SMYD: 116336923, 116337895, 116340486, 116340569, 116341024, 116341025, Smyd3, 116346090, 116348239; [histone H3]-lysine79 N-trimethyltransferase: 116343114; [histone H3]-lysine27 N-trimethyltransferase EZH2: E(z), 116344071; [histone H3]-lysine36 N-dimethyltransferase SETMAR: 116347030, 116349981, 116351281; [histone H3]-lysine9 N-trimethyltransferase SETDB2: 116342845, 116349747, 116350835; calmodulin-lysine N-methyltransferase: 116341305.
  Protein N6,N6-dimethyl-L-lysine <=> Protein N6,N6,N6-trimethyl-L-lysine. S-Adenosyl-L-methionine + Protein N6,N6-dimethyl-L-lysine <=> S-Adenosyl-L-homocysteine + Protein N6,N6,N6-trimethyl-L-lysine (R04867, EC 2.1.1.354, 2.1.1.355, 2.1.1.356, 2.1.1.359, 2.1.1.360, 2.1.1.366, 2.1.1.60). Catalysed by [histone H3]-lysine4 N-trimethyltransferase ASH1L: ash1; [histone H3]-lysine4 N-trimethyltransferase MLL1: trx; [histone H3]-lysine4 N-trimethyltransferase MLL3: 116344403; [histone H3]-lysine9 N-trimethyltransferase SUV39H: 116347715; [histone H3]-lysine9 N-trimethyltransferase EHMT: G9a; [histone H3]-N6,N6-dimethyl-lysine9 N-methyltransferase: 116338143, 116352420; [histone H3]-lysine4 N-trimethyltransferase SETD1: Set1; [histone H3]-lysine36 N-trimethyltransferase: Set2; [histone H3]-lysine36 N-dimethyltransferase NSD2: 116343141; [histone H3]-lysine4/36 N-trimethyltransferase SMYD: 116336923, 116337895, 116340486, 116340569, 116341024, 116341025, Smyd3, 116346090, 116348239; [histone H3]-lysine79 N-trimethyltransferase: 116343114; [histone H3]-lysine27 N-trimethyltransferase EZH2: E(z), 116344071; [histone H3]-lysine9 N-trimethyltransferase SETDB2: 116342845, 116349747, 116350835; calmodulin-lysine N-methyltransferase: 116341305.
  Glutaminyl-tRNA <=> L-Glutamyl-tRNA(Gln). Glutaminyl-tRNA + L-Glutamate + Orthophosphate + ADP <=> L-Glutamyl-tRNA(Gln) + L-Glutamine + ATP + H2O (R03905, EC 6.3.5.7). Catalysed by aspartyl-tRNA(Asn)/glutamyl-tRNA(Gln) amidotransferase subunit A: GatA (116347133); aspartyl-tRNA(Asn)/glutamyl-tRNA(Gln) amidotransferase subunit B: GatB (116338752); aspartyl-tRNA(Asn)/glutamyl-tRNA(Gln) amidotransferase subunit C: GatC (116339884).
  3-Hydroxyisovaleryl-CoA <=> 3-Methylcrotonyl-CoA. 3-Hydroxyisovaleryl-CoA <=> 3-Methylcrotonyl-CoA + H2O (R04137, EC 4.2.1.17). Catalysed by enoyl-CoA hydratase: Echs1; enoyl-CoA hydratase / long-chain 3-hydroxyacyl-CoA dehydrogenase: Mtpalpha.
  2-Acyl-1-alkyl-sn-glycero-3-phosphate <=> 1-Alkyl-2-acylglycerol. 2-Acyl-1-alkyl-sn-glycero-3-phosphate + H2O <=> 1-Alkyl-2-acylglycerol + Orthophosphate (R04162, EC 3.1.3.4). Catalysed by phospholipid phosphatase: 116347901, 116352128.
  Globoside <=> alpha-D-Galactosyl-(1->4)-beta-D-galactosyl-(1->4)-beta-D-glucosyl-(1<->1)-ceramide. alpha-D-Galactosyl-(1->4)-beta-D-galactosyl-(1->4)-beta-D-glucosyl-(1<->1)-ceramide + N-Acetyl-D-galactosamine <=> Globoside + H2O (R04184, EC 3.2.1.52). Catalysed by hexosaminidase: 116338012, Hexo1, Hexo2, 116350073.
  (2S,3S)-3-Hydroxy-2-methylbutanoyl-CoA <=> 2-Methylacetoacetyl-CoA. (2S,3S)-3-Hydroxy-2-methylbutanoyl-CoA + NAD+ <=> 2-Methylacetoacetyl-CoA + NADH + H+ (R04203, EC 1.1.1.178, 1.1.1.35). Catalysed by 3-hydroxyacyl-CoA dehydrogenase: 116343335; 3-hydroxyacyl-CoA dehydrogenase / 3-hydroxy-2-methylbutyryl-CoA dehydrogenase: 116340896, 116341640, 116347922, 116347923, 116348465, 116348677, 116352597.
  (2S,3S)-3-Hydroxy-2-methylbutanoyl-CoA <=> 2-Methylbut-2-enoyl-CoA. (2S,3S)-3-Hydroxy-2-methylbutanoyl-CoA <=> 2-Methylbut-2-enoyl-CoA + H2O (R04204, EC 4.2.1.17). Catalysed by enoyl-CoA hydratase: Echs1; enoyl-CoA hydratase / long-chain 3-hydroxyacyl-CoA dehydrogenase: Mtpalpha.
  2-Methylbut-2-enoyl-CoA <=> (S)-2-Methylbutanoyl-CoA. (S)-2-Methylbutanoyl-CoA + Acceptor <=> 2-Methylbut-2-enoyl-CoA + Reduced acceptor (R03172, EC 1.3.8.1, 1.3.8.5, 1.3.8.7). Catalysed by butyryl-CoA dehydrogenase: 116346387, Arc42; acyl-CoA dehydrogenase: Mcad; short-chain 2-methylacyl-CoA dehydrogenase: 116344277.
  2-Aminoethylphosphonate <=> CMP-2-aminoethylphosphonate. CTP + 2-Aminoethylphosphonate <=> Diphosphate + CMP-2-aminoethylphosphonate (R04247, EC 2.7.7.14). Catalysed by ethanolamine-phosphate cytidylyltransferase: Pect.
  CMP-2-aminoethylphosphonate <=> Diacylglyceryl-2-aminoethylphosphonate. CMP-2-aminoethylphosphonate + 1,2-Diacyl-sn-glycerol <=> CMP + Diacylglyceryl-2-aminoethylphosphonate (R04920, EC 2.7.8.1). Catalysed by ethanolaminephosphotransferase: 116337251, 116346779, bbc.
  O-1-Alk-1-enyl-2-acyl-sn-glycero-3-phosphoethanolamine <=> 1-Alkyl-2-acylglycerophosphoethanolamine. 1-Alkyl-2-acylglycerophosphoethanolamine + 2 Ferrocytochrome b5 + Oxygen + 2 H+ <=> O-1-Alk-1-enyl-2-acyl-sn-glycero-3-phosphoethanolamine + 2 Ferricytochrome b5 + 2 H2O (R04571, EC 1.14.19.77). Catalysed by plasmanylethanolamine desaturase: Kua (116337252).
  O-1-Alk-1-enyl-2-acyl-sn-glycero-3-phosphoethanolamine <=> 1-Alkenyl-2-acylglycerol. O-1-Alk-1-enyl-2-acyl-sn-glycero-3-phosphoethanolamine + CMP <=> 1-Alkenyl-2-acylglycerol + CDP-ethanolamine (R07384, EC 2.7.8.1). Catalysed by ethanolaminephosphotransferase: 116337251, 116346779, bbc.
  O-1-Alk-1-enyl-2-acyl-sn-glycero-3-phosphoethanolamine <=> 2-Acyl-1-(1-alkenyl)-sn-glycero-3-phosphate. O-1-Alk-1-enyl-2-acyl-sn-glycero-3-phosphoethanolamine + H2O <=> 2-Acyl-1-(1-alkenyl)-sn-glycero-3-phosphate + Ethanolamine (R07385, EC 3.1.4.4). Catalysed by phospholipase D3/4: 116343941, 116346066.
  Phosphatidylinositol-3,4,5-trisphosphate <=> 1-Phosphatidyl-D-myo-inositol 4,5-bisphosphate. ATP + 1-Phosphatidyl-D-myo-inositol 4,5-bisphosphate <=> ADP + Phosphatidylinositol-3,4,5-trisphosphate (R04545, EC 2.7.1.153). Catalysed by phosphatidylinositol-4,5-bisphosphate 3-kinase catalytic subunit alpha/beta/delta: Pi3K92E (116339338).
  D-Galactosyl-N-acetyl-D-galactosaminyl-(N-acetylneuraminyl)-D-galactosyl-D-glucosylceramide <=> N-Acetyl-D-galactosaminyl-(N-acetylneuraminyl)-D-galactosyl-D-glucosylceramide. D-Galactosyl-N-acetyl-D-galactosaminyl-(N-acetylneuraminyl)-D-galactosyl-D-glucosylceramide + H2O <=> N-Acetyl-D-galactosaminyl-(N-acetylneuraminyl)-D-galactosyl-D-glucosylceramide + D-Galactose (R04633, EC 3.2.1.23). Catalysed by beta-galactosidase: 116345112, 116349096.
  N-Acetyl-D-galactosaminyl-(N-acetylneuraminyl)-D-galactosyl-D-glucosylceramide <=> GM3. N-Acetyl-D-galactosaminyl-(N-acetylneuraminyl)-D-galactosyl-D-glucosylceramide + H2O <=> GM3 + N-Acetyl-D-galactosamine (R04586, EC 3.2.1.52). Catalysed by hexosaminidase: 116338012, Hexo1, Hexo2, 116350073.
  5-Hydroxyindoleacetaldehyde <=> 5-Hydroxyindoleacetate. 5-Hydroxyindoleacetaldehyde + NAD+ + H2O <=> 5-Hydroxyindoleacetate + H+ + NADH (R04903, EC 1.2.1.3). Catalysed by aldehyde dehydrogenase (NAD+): 116337138, 116346979, Aldh; aldehyde dehydrogenase family 7 member A1: Aldh7A1.
  Se-Methyl-L-selenocysteine <=> Methaneselenol. Se-Methyl-L-selenocysteine + H2O <=> Pyruvate + Ammonia + Methaneselenol (R09366, EC 4.4.1.1, 4.4.1.13). Catalysed by kynurenine---oxoglutarate transaminase / cysteine-S-conjugate beta-lyase / glutamine---phenylpyruvate transaminase: 116345753, 116346654, 116346658; cystathionine gamma-lyase: Cth, 116344146, 116344220, 116348536.
  L-Selenocystathionine <=> Selenohomocysteine. L-Selenocystathionine + H2O <=> Selenohomocysteine + Ammonia + Pyruvate (R04941, EC 4.4.1.13). Catalysed by kynurenine---oxoglutarate transaminase / cysteine-S-conjugate beta-lyase / glutamine---phenylpyruvate transaminase: 116345753, 116346654, 116346658.
  L-Selenomethionine <=> Methaneselenol. L-Selenomethionine + H2O <=> Methaneselenol + Ammonia + 2-Oxobutanoate (R04770, EC 4.4.1.1). Catalysed by cystathionine gamma-lyase: Cth, 116344146, 116344220, 116348536.
  L-Selenomethionine <=> Selenomethionyl-tRNA(Met). ATP + L-Selenomethionine + tRNA(Met) <=> AMP + Diphosphate + Selenomethionyl-tRNA(Met) (R04773, EC 6.1.1.10). Catalysed by methionyl-tRNA synthetase: MetRS (116339178), MetRS-m (116342807).
  D-Urobilinogen <=> Bilirubin beta-diglucuronide. Bilirubin beta-diglucuronide + 2 H2O + 3 Reduced acceptor <=> D-Urobilinogen + 2 D-Glucuronate + 3 Acceptor (R04979, EC 3.2.1.31). Catalysed by beta-glucuronidase: 116340172.
  GA1 <=> GA2. GA1 + H2O <=> GA2 + D-Galactose (R05112, EC 3.2.1.23). Catalysed by beta-galactosidase: 116345112, 116349096.
  GA2 <=> Lactosylceramide. GA2 + H2O <=> Lactosylceramide + N-Acetyl-D-galactosamine (R03492, EC 3.2.1.52). Catalysed by hexosaminidase: 116338012, Hexo1, Hexo2, 116350073.
  trans-3-Chloroacrylic acid <=> trans-3-Chloroallyl aldehyde. trans-3-Chloroallyl aldehyde + H2O <=> trans-3-Chloroacrylic acid + 2 H+ (R05237, EC 1.2.1.3). Catalysed by aldehyde dehydrogenase (NAD+): 116337138, 116346979, Aldh.
  trans-3-Chloroallyl aldehyde <=> trans-3-Chloro-2-propene-1-ol. trans-3-Chloro-2-propene-1-ol + NAD+ <=> trans-3-Chloroallyl aldehyde + NADH + H+ (R05233, EC 1.1.1.1). Catalysed by S-(hydroxymethyl)glutathione dehydrogenase / alcohol dehydrogenase: Fdh.
  cis-3-Chloroacrylic acid <=> cis-3-Chloroallyl aldehyde. cis-3-Chloroallyl aldehyde + H2O <=> cis-3-Chloroacrylic acid + 2 H+ (R05238, EC 1.2.1.3). Catalysed by aldehyde dehydrogenase (NAD+): 116337138, 116346979, Aldh.
  cis-3-Chloroallyl aldehyde <=> cis-3-Chloro-2-propene-1-ol. cis-3-Chloro-2-propene-1-ol + NAD+ <=> cis-3-Chloroallyl aldehyde + NADH + H+ (R05234, EC 1.1.1.1). Catalysed by S-(hydroxymethyl)glutathione dehydrogenase / alcohol dehydrogenase: Fdh.
  Chloroacetic acid <=> Chloroacetaldehyde. Chloroacetaldehyde + NAD+ + H2O <=> Chloroacetic acid + NADH + H+ (R05286, EC 1.2.1.3). Catalysed by aldehyde dehydrogenase (NAD+): 116337138, 116346979, Aldh.
  Reduced riboflavin <=> Riboflavin. Reduced riboflavin + NADP+ <=> Riboflavin + NADPH + H+ (R05707, EC 1.5.1.30). Catalysed by biliverdin reductase / flavin reductase: 116352016.
  1-Phosphatidyl-1D-myo-inositol 3,5-bisphosphate <=> 1-Phosphatidyl-1D-myo-inositol 3-phosphate. ATP + 1-Phosphatidyl-1D-myo-inositol 3-phosphate <=> ADP + 1-Phosphatidyl-1D-myo-inositol 3,5-bisphosphate (R05802, EC 2.7.1.150). Catalysed by 1-phosphatidylinositol-3-phosphate 5-kinase: fab1 (116352321).
  Forssman antigen <=> Globoside. H2O + Forssman antigen <=> N-Acetyl-D-galactosamine + Globoside (R05966, EC 3.2.1.49). Catalysed by alpha-N-acetylgalactosaminidase: 116340507.
  L-Allothreonine <=> Glycine. L-Allothreonine <=> Glycine + Acetaldehyde (R06171, EC 4.1.2.48). Catalysed by threonine aldolase: 116342373.
  1-(1-Alkenyl)-sn-glycero-3-phosphoethanolamine <=> O-1-Alk-1-enyl-2-acyl-sn-glycero-3-phosphoethanolamine. O-1-Alk-1-enyl-2-acyl-sn-glycero-3-phosphoethanolamine + H2O <=> 1-(1-Alkenyl)-sn-glycero-3-phosphoethanolamine + Carboxylate (R07379, EC 3.1.1.4). Catalysed by secretory phospholipase A2: 116336600, 116340509, 116344217, 116345257, 116347157, 116348316, 116348845, 116350285, GIIIspla2, 116351829; calcium-independent phospholipase A2: iPLA2-VIA.
  9-cis-Retinal <=> 9-cis-Retinoic acid. 9-cis-Retinal + NAD+ + H2O <=> 9-cis-Retinoic acid + NADH + H+ (R08385, EC 1.2.1.36). Catalysed by retinal dehydrogenase: 116338689.
  9-cis-Retinol <=> 9-cis-Retinal. 9-cis-Retinol + NADP+ <=> 9-cis-Retinal + NADPH + H+ (R08383, EC 1.1.1.-). Catalysed by dehydrogenase/reductase SDR family member 4: Dhrs4; retinol dehydrogenase 12: 116339758.
  N-Acetyl-D-galactosamine <=> N-Acetyl-alpha-D-galactosamine 1-phosphate. N-Acetyl-D-galactosamine + ATP <=> N-Acetyl-alpha-D-galactosamine 1-phosphate + ADP (R08967, EC 2.7.1.157). Catalysed by N-acetylgalactosamine kinase: Galk (116337741).
  FADH2 <=> FAD. FAD + NADPH + H+ <=> FADH2 + NADP+ (R09520, EC 1.5.1.30). Catalysed by biliverdin reductase / flavin reductase: 116352016.
  Phosphatidylinositol-3,4,5-trisphosphate <=> 1-Phosphatidyl-1D-myo-inositol 3,4-bisphosphate. Phosphatidylinositol-3,4,5-trisphosphate + H2O <=> 1-Phosphatidyl-1D-myo-inositol 3,4-bisphosphate + Orthophosphate (R09827, EC 3.1.3.36). Catalysed by inositol polyphosphate 5-phosphatase INPP5B/F: Ocrl; inositol polyphosphate 5-phosphatase INPP5E: INPP5E; synaptojanin: Synj.
  Leukotriene C4 <=> Leukotriene D4. Leukotriene C4 + H2O <=> Leukotriene D4 + L-Glutamate (R09875, EC 3.4.19.14). Catalysed by gamma-glutamyltranspeptidase / glutathione hydrolase / leukotriene-C4 hydrolase: 116343812, 116345174, 116345353, 116348004, 116348250, 116348253, 116351086.
  2,3-Epoxymenaquinone <=> Menaquinone. 2,3-Epoxymenaquinone + Dithiothreitol <=> Menaquinone + Oxidized dithiothreitol + H2O (R09992, EC 1.17.4.4). Catalysed by vitamin-K-epoxide reductase (warfarin-sensitive): 116344816.
  Very-long-chain (3R)-3-hydroxyacyl-CoA <=> Very-long-chain 3-oxoacyl-CoA. Very-long-chain (3R)-3-hydroxyacyl-CoA + NADP+ <=> Very-long-chain 3-oxoacyl-CoA + NADPH + H+ (R10826, EC 1.1.1.330). Catalysed by 17beta-estradiol 17-dehydrogenase / very-long-chain 3-oxoacyl-CoA reductase: spidey.
  Very-long-chain (3R)-3-hydroxyacyl-CoA <=> Very-long-chain trans-2,3-dehydroacyl-CoA. Very-long-chain (3R)-3-hydroxyacyl-CoA <=> Very-long-chain trans-2,3-dehydroacyl-CoA + H2O (R10827, EC 4.2.1.134). Catalysed by very-long-chain (3R)-3-hydroxyacyl-CoA dehydratase: Hacd1 (116342436), Hacd2 (116344453).
  1-Phosphatidyl-1D-myo-inositol 3,5-bisphosphate <=> 1-Phosphatidyl-1D-myo-inositol 5-phosphate. 1-Phosphatidyl-1D-myo-inositol 3,5-bisphosphate + H2O <=> 1-Phosphatidyl-1D-myo-inositol 5-phosphate + Orthophosphate (R10928, EC 3.1.3.95). Catalysed by myotubularin-related protein 1/2: mtm (116336943); myotubularin-related protein 3/4: 116342302; myotubularin-related protein 6/7/8: Mtmr6 (116336560); myotubularin-related protein 14: EDTP (116345076).
  1-Phosphatidyl-1D-myo-inositol 5-phosphate <=> 1-Phosphatidyl-D-myo-inositol 4,5-bisphosphate. ATP + 1-Phosphatidyl-1D-myo-inositol 5-phosphate <=> ADP + 1-Phosphatidyl-D-myo-inositol 4,5-bisphosphate (R05803, EC 2.7.1.149). Catalysed by 1-phosphatidylinositol-5-phosphate 4-kinase: PIP4K (116345408).
  (S)-2-Aminobutanoate <=> 2-Oxobutanoate. (S)-2-Aminobutanoate + 2-Oxoglutarate <=> 2-Oxobutanoate + L-Glutamate (R10991, EC 2.6.1.42). Catalysed by branched-chain amino acid aminotransferase: Bcat.
  (S)-2-Aminobutanoate <=> 2-Oxobutanoate. L-Alanine + 2-Oxobutanoate <=> Pyruvate + (S)-2-Aminobutanoate (R10992, EC 2.6.1.44). Catalysed by alanine-glyoxylate transaminase / (R)-3-amino-2-methylpropionate-pyruvate transaminase: 116341035.
  (S)-2-Aminobutanoate <=> gamma-L-Glutamyl-L-2-aminobutyrate. ATP + L-Glutamate + (S)-2-Aminobutanoate <=> ADP + Orthophosphate + gamma-L-Glutamyl-L-2-aminobutyrate (R10993, EC 6.3.2.2). Catalysed by glutamate---cysteine ligase catalytic subunit: Gclc; glutamate---cysteine ligase regulatory subunit: Gclm.
  gamma-L-Glutamyl-L-2-aminobutyrate <=> Ophthalmate. ATP + gamma-L-Glutamyl-L-2-aminobutyrate + Glycine <=> ADP + Orthophosphate + Ophthalmate (R10994, EC 6.3.2.3). Catalysed by glutathione synthase: 116344335.
  1-Phosphatidyl-1D-myo-inositol 3,5-bisphosphate <=> 1-Phosphatidyl-1D-myo-inositol 3-phosphate. 1-Phosphatidyl-1D-myo-inositol 3,5-bisphosphate + H2O <=> 1-Phosphatidyl-1D-myo-inositol 3-phosphate + Orthophosphate (R12124, EC 3.1.3.-). Catalysed by phosphatidylinositol 3,5-bisphosphate 5-phosphatase: FIG4 (116349884).
  Polyprenol <=> Dolichol. Dolichol + NADP+ <=> Polyprenol + NADPH + H+ (R12299, EC 1.3.1.94). Catalysed by 3-oxo-5-alpha-steroid 4-dehydrogenase 3 / polyprenol reductase: 116348428.
  Dolichol <=> Dolichyl phosphate. CTP + Dolichol <=> CDP + Dolichyl phosphate (R01018, EC 2.7.1.108). Catalysed by dolichol kinase: Dolk (116342588).
  Dolichal <=> ditrans,polycis-Polyprenal. Dolichal + NADP+ <=> ditrans,polycis-Polyprenal + NADPH + H+ (R13444, EC 1.3.1.94). Catalysed by 3-oxo-5-alpha-steroid 4-dehydrogenase 3 / polyprenol reductase: 116348428.
  C22972 <=> C22966 + Hexadecanoic acid. C22972 + H2O <=> C22966 + Hexadecanoic acid (R12687, EC 3.-.-.-). Catalysed by GPI inositol-deacylase: 116342221.
  C22966 <=> C22967. C22966 + H2O <=> C22967 + Unsaturated fatty acid (R13395, EC 3.1.1.-). Catalysed by post-GPI attachment to proteins factor 3: PGAP3.
  Acyl-[acyl-carrier protein] + Malonyl-[acyl-carrier protein] <=> 3-Oxoacyl-[acyl-carrier protein] + CO2 + Acyl-carrier protein (R02768, EC 2.3.1.179). Catalysed by 3-oxoacyl-[acyl-carrier-protein] synthase II: 116342328.

Other genes on the map:
  116343689: cytochrome b-c1 complex subunit Rieske, mitochondrial-like [K00411; EC 7.1.1.8]
  116343691: cytochrome b-c1 complex subunit Rieske, mitochondrial-like [K00411; EC 7.1.1.8]
  116345982: cytochrome c1-2, heme protein, mitochondrial-like [K00413]
  UQCR-C2 (116336977): cytochrome b-c1 complex subunit 2, mitochondrial [K00415]
  UQCR-11 (116340621): cytochrome b-c1 complex subunit 6, mitochondrial [K00416]
  116344997: cytochrome b-c1 complex subunit 7-like [K00417]
  UQCR-Q (116352277): cytochrome b-c1 complex subunit 8 [K00418]
  116338604: acyl-CoA desaturase-like [K00507; EC 1.14.19.1]
  116339167: (11Z)-hexadec-11-enoyl-CoA conjugase-like [K00507; EC 1.14.19.1]
  116339346: acyl-CoA Delta(11) desaturase-like [K00507; EC 1.14.19.1]
  116345618: acyl-CoA desaturase isoform X1 [K00507; EC 1.14.19.1]
  116345995: acyl-CoA Delta(11) desaturase-like [K00507; EC 1.14.19.1]
  116345996: acyl-CoA Delta(11) desaturase-like [K00507; EC 1.14.19.1]
  116345997: acyl-CoA desaturase [K00507; EC 1.14.19.1]
  Hsepi (116352573): D-glucuronyl C5-epimerase B [K01793; EC 5.1.3.17]
  ATPsynB (116342685): ATP synthase subunit b, mitochondrial [K02127]
  ATPsynC (116345977): ATP synthase lipid-binding protein, mitochondrial [K02128]
  ATPsynE (116349248): ATP synthase subunit e, mitochondrial [K02129]
  ATPsynF (116339440): putative ATP synthase subunit f, mitochondrial [K02130]
  ATPsynCF6 (116339305): ATP synthase-coupling factor 6, mitochondrial [K02131]
  blw (116352040): ATP synthase subunit alpha, mitochondrial [K02132]
  ATPsynbeta (116345938): ATP synthase subunit beta, mitochondrial [K02133; EC 7.1.2.2]
  ATPsyndelta (116341945): ATP synthase subunit delta, mitochondrial [K02134]
  116339153: ATP synthase subunit gamma, mitochondrial-like isoform X1 [K02136]
  116348581: ATP synthase subunit gamma, mitochondrial-like [K02136]
  ATPsynO (116347720): ATP synthase subunit O, mitochondrial [K02137]
  116337772: ATP synthase subunit d, mitochondrial-like [K02138]
  ATPsynG (116343965): ATP synthase subunit g, mitochondrial [K02140]
  VhaSFD (116337031): V-type proton ATPase subunit H isoform X1 [K02144]
  116340625: V-type proton ATPase catalytic subunit A [K02145; EC 7.1.2.2]
  VhaAC39-1 (116343503): V-type proton ATPase subunit d [K02146]
  Vha55 (116337833): V-type proton ATPase subunit B [K02147]
  Vha44 (116345365): V-type proton ATPase subunit C [K02148]
  116343004: V-type proton ATPase subunit D 1 isoform X1 [K02149]
  Vha26 (116348716): V-type proton ATPase subunit E [K02150]
  Vha14-1 (116346920): V-type proton ATPase subunit F [K02151]
  Vha13 (116342396): V-type proton ATPase subunit G [K02152]
  116349161: V-type proton ATPase subunit G-like [K02152]
  116339985: V-type proton ATPase subunit e 2-like [K02153]
  Vha100-1 (116338295): V-type proton ATPase 116 kDa subunit a isoform X1 [K02154]
  Vha100-2 (116344392): V-type proton ATPase 116 kDa subunit a [K02154]
  Vha16-1 (116336725): V-type proton ATPase 16 kDa proteolipid subunit [K02155]
  Cox11 (116346943): cytochrome c oxidase assembly protein COX11, mitochondrial [K02258]
  116346435: cytochrome c oxidase subunit 4 isoform 2, mitochondrial-like [K02263]
  COX5A (116347831): cytochrome c oxidase subunit 5A, mitochondrial [K02264]
  116346438: cytochrome c oxidase subunit 5B, mitochondrial-like [K02265]
  116345264: cytochrome c oxidase subunit 6A2, mitochondrial-like [K02266]
  COX6B (116344305): cytochrome c oxidase subunit 6B2 [K02267]
  116338945: cytochrome c oxidase subunit 6C-like [K02268]
  cype (116341081): cytochrome c oxidase subunit 6C [K02268]
  116338703: uncharacterized protein LOC116338703 [K02270]
  Oscillin (116341519): glucosamine-6-phosphate isomerase [K02564; EC 3.5.99.6]
  sfl (116346992): bifunctional heparan sulfate N-deacetylase/N-sulfotransferase [K02577; EC 3.5.1.-, 2.8.2.8]
  116339042: acetyl-coenzyme A transporter 1 [K03372; EC 2.3.1.-]
  VhaPPA1-1 (116352134): V-type proton ATPase 21 kDa proteolipid subunit [K03661]
  116350636: V-type proton ATPase subunit S1-like [K03662]
  116349492: probable NADH dehydrogenase [K03885; EC 1.6.5.9]
  ND-18 (116343900): NADH dehydrogenase [ubiquinone] iron-sulfur protein 4, mitochondrial [K03937]
  ND-15 (116346439): NADH dehydrogenase [ubiquinone] iron-sulfur protein 5 [K03938]
  ND-13A (116338101): probable NADH dehydrogenase [ubiquinone] iron-sulfur protein 6, mitochondrial [K03939]
  ND-MWFE (116352534): NADH dehydrogenase [ubiquinone] 1 alpha subcomplex subunit 1 [K03945]
  ND-MLRQ (116337590): cytochrome c oxidase subunit NDUFA4 [K03948]
  ND-13B (116344070): NADH dehydrogenase [ubiquinone] 1 alpha subcomplex subunit 5 [K03949]
  116340086: NADH dehydrogenase [ubiquinone] 1 alpha subcomplex subunit 6-like [K03950]
  116345682: NADH dehydrogenase [ubiquinone] 1 alpha subcomplex subunit 6-like [K03950]
  116350820: NADH dehydrogenase [ubiquinone] 1 alpha subcomplex subunit 7-like [K03951]
  ND-19 (116339141): NADH dehydrogenase [ubiquinone] 1 alpha subcomplex subunit 8 [K03952]
  ND-39 (116340251): NADH dehydrogenase [ubiquinone] 1 alpha subcomplex subunit 9, mitochondrial [K03953]
  ND-42 (116342673): NADH dehydrogenase [ubiquinone] 1 alpha subcomplex subunit 10, mitochondrial [K03954]
  ND-ACP (116340173): acyl carrier protein, mitochondrial isoform X1 [K03955]
  ND-B14.7 (116339146): uncharacterized protein LOC116339146 [K03956]
  116336638: probable NADH dehydrogenase [ubiquinone] 1 beta subcomplex subunit 2, mitochondrial [K03958]
  ND-B12 (116336757): NADH dehydrogenase [ubiquinone] 1 beta subcomplex subunit 3 [K03959]
  ND-B15 (116339513): NADH dehydrogenase [ubiquinone] 1 beta subcomplex subunit 4 [K03960]
  ND-SGDH (116352315): NADH dehydrogenase [ubiquinone] 1 beta subcomplex subunit 5, mitochondrial [K03961]
  ND-B17 (116340673): uncharacterized protein LOC116340673 [K03962]
  ND-B18 (116349265): NADH dehydrogenase [ubiquinone] 1 beta subcomplex subunit 7 isoform X1 [K03963]
  ND-ASHI (116349154): NADH dehydrogenase [ubiquinone] 1 beta subcomplex subunit 8, mitochondrial [K03964]
  ND-B22 (116341743): NADH dehydrogenase [ubiquinone] 1 beta subcomplex subunit 9 [K03965]
  ND-PDSW (116341440): NADH dehydrogenase [ubiquinone] 1 beta subcomplex subunit 10 [K03966]
  ND-B14.5B (116344797): NADH dehydrogenase [ubiquinone] 1 subunit C2 [K03968]
  GAA1 (116342384): glycosylphosphatidylinositol anchor attachment 1 protein [K05289]
  PIG-K (116346982): putative GPI-anchor transamidase [K05290]
  PIG-T (116344506): GPI transamidase component PIG-T [K05292]
  PIG-U (116338324): phosphatidylinositol glycan anchor biosynthesis class U protein [K05293]
  116346367: cytochrome c-2 [K08738]
  NP15.6 (116346755): NADH dehydrogenase [ubiquinone] 1 beta subcomplex subunit 11, mitochondrial [K11351]
  ND-B17.2 (116341628): probable NADH dehydrogenase [ubiquinone] 1 alpha subcomplex subunit 12 [K11352]
  ND-B16.6 (116342915): NADH dehydrogenase [ubiquinone] 1 alpha subcomplex subunit 13 [K11353]
  116336999: cytochrome P450 307a1-like [K14939]
  116337502: cytochrome P450 307a1-like [K14939]
  116340506: 6-phosphofructo-2-kinase/fructose-2, 6-bisphosphatase-like isoform X1 [K19028; EC 2.7.1.105, 3.1.3.46]
  Pfrx (116350100): 6-phosphofructo-2-kinase/fructose-2, 6-bisphosphatase isoform X1 [K19029; EC 2.7.1.105, 3.1.3.46]
  Tdc2 (116350804): aromatic-L-amino-acid decarboxylase [K22329; EC 4.1.1.25]

Modules complete in this genome:
  Serine biosynthesis, glycerate-3P => serine (M00020)
  GABA (gamma-Aminobutyrate) shunt (M00027)
  C10-C20 isoprenoid biosynthesis, non-plant eukaryotes (M00367)
  Methionine degradation (M00035)
  Pyrimidine degradation, uracil => beta-alanine, thymine => 3-aminoisobutanoate (M00046)
  De novo purine biosynthesis, PRPP + glutamine => IMP (M00048)
  Adenine ribonucleotide biosynthesis, IMP => ADP,ATP (M00049)
  Guanine ribonucleotide biosynthesis, IMP => GDP,GTP (M00050)
  Pyrimidine ribonucleotide biosynthesis, UMP => UDP/UTP,CDP/CTP (M00052)
  Inositol phosphate metabolism, PI=> PIP2 => Ins(1,4,5)P3 => Ins(1,3,4,5)P4 (M00130)
  Inositol phosphate metabolism, Ins(1,3,4,5)P4 => Ins(1,3,4)P3 => myo-inositol (M00131)
  Deoxyribonucleotide biosynthesis, ADP/GDP/CDP/UDP => dATP/dGTP/dCTP/dUTP (M00053)
  Leucine degradation, leucine => acetoacetate + acetyl-CoA (M00036)
  beta-Oxidation, acyl-CoA synthesis (M00086)
  C1-unit interconversion, eukaryotes (M00141)
  N-glycan precursor biosynthesis (M00055)
  Glycosaminoglycan biosynthesis, linkage tetrasaccharide (M00057)
  Glycosaminoglycan biosynthesis, chondroitin sulfate backbone (M00058)
  Glycosaminoglycan biosynthesis, heparan sulfate backbone (M00059)
  Cysteine biosynthesis, homocysteine + serine => cysteine (M00338)
  Tyrosine degradation, tyrosine => homogentisate (M00044)
  NADH dehydrogenase (ubiquinone) Fe-S protein/flavoprotein complex, mitochondria (M00143)
  Succinate dehydrogenase (ubiquinone) (M00148)
  Citrate cycle, first carbon oxidation, oxaloacetate => 2-oxoglutarate (M00010)
  Pentose phosphate pathway (Pentose phosphate cycle) (M00004)
  PRPP biosynthesis, ribose-5P => PRPP (M00005)
  Pentose phosphate pathway, oxidative phase, glucose-6P => ribulose-5P (M00006)
  Glutathione biosynthesis, glutamate => glutathione (M00118)
  Fatty acid elongation in endoplasmic reticulum (M00415)
  Pentose phosphate pathway, non-oxidative phase, fructose-6P => ribose-5P (M00007)
  Malonate semialdehyde pathway, propanoyl-CoA => acetyl-CoA (M00013)
  Glucuronate pathway (uronate pathway) (M00014)
  Proline biosynthesis, glutamate => proline (M00015)
  Coenzyme A biosynthesis, pantothenate => CoA (M00120)
  C5 isoprenoid biosynthesis, mevalonate pathway (M00095)
  Lycopene biosynthesis, geranylgeranyl-PP => lycopene (M00097)
  Acylglycerol degradation (M00098)
  Sphingosine biosynthesis (M00099)
  Sphingosine degradation (M00100)
  UDP-Glc biosynthesis, Glc => UDP-Glc (M00549)
  Glycine cleavage system (M00621)
  Galactose degradation, Leloir pathway, galactose => alpha-D-glucose-1P (M00632)
  UDP-Gal biosynthesis, Gal => UDP-Gal (M00554)
  N-glycosylation by oligosaccharyltransferase (M00072)
  N-glycan precursor trimming (M00073)
  Dermatan sulfate degradation (M00076)
  V-type ATPase, eukaryotes (M00160)
  Fatty acid biosynthesis, initiation (M00082)
  Fatty acid biosynthesis, elongation (M00083)
  Pyruvate oxidation, pyruvate => acetyl-CoA (M00307)
  Fatty acid elongation in mitochondria (M00085)
  beta-Oxidation (M00087)
  Triacylglycerol biosynthesis (M00089)
  Phosphatidylethanolamine (PE) biosynthesis, ethanolamine => PE (M00092)
  Ceramide biosynthesis (M00094)
  beta-Oxidation, peroxisome, VLCFA (M00861)
  Heme biosynthesis, animals and fungi, glycine => heme (M00868)
  Tetrahydrobiopterin biosynthesis, GTP => BH4 (M00842)
  Glycogen degradation, glycogen => glucose-6P (M00855)
  Lipoic acid biosynthesis, eukaryotes, octanoyl-ACP => dihydrolipoyl-H (M00882)
  Lipoic acid biosynthesis, animals and bacteria, octanoyl-ACP => dihydrolipoyl-H => dihydrolipoyl-E2 (M00883)
  Molybdenum cofactor biosynthesis, GTP => molybdenum cofactor (M00880)
  UDP-GlcNAc biosynthesis, eukaryotes, Fru-6P => UDP-GlcNAc (M00892)
  Pyrimidine deoxyribonucleotide biosynthesis, UDP => dTTP (M00938)
  Proline degradation, proline => glutamate (M00970)
  Proline metabolism (M00972)
  Guanine ribonucleotide degradation, GMP => Urate (M00959)
  Adenine ribonucleotide degradation, AMP => Urate (M00958)
  GDP-L-Fuc biosynthesis, GDP-Man => GDP-L-Fuc (M01016)
  GPI-anchor remodeling (M00983)
  UDP-GlcNAc biosynthesis, GlcNAc => UDP-GlcNAc (M01003)
  GDP-Man biosynthesis, Man => GDP-Man (M01015)
  GDP-Man biosynthesis, Fru-6P => GDP-Man (M01000)
